One subsystem of output_orthofinder_from_sf301 (PaulineGHG/aucomana), a genome-scale metabolic model of an organism or community that the file does not name: 3 reactions and 3 genes.

1. dihydrofolate reductase type I
   a 7,8-dihydrofolate + NADPH + H+ → a tetrahydrofolate + NADP+  (cytosol)
   Genes: EcHS_A0054

2. serine hydroxymethyltransferase
   L-serine + a tetrahydrofolate ⇌ a 5,10-methylenetetrahydrofolate + glycine + H2O  (cytosol)
   Genes: EcHS_A2704

3. thymidylate synthetase
   a 5,10-methylenetetrahydrofolate + dUMP → dTMP + a 7,8-dihydrofolate  (cytosol)
   Genes: EcHS_A2973

Genes: EcHS_A0054, EcHS_A2704, EcHS_A2973

Subsystem: dTMP de novo biosynthesis (mitochondrial)